Pentose phosphate pathway in Mycobacterium abscessus 4S 0726 RB
Subsystem of AGORA2 Mycobacterium abscessus 4S 0726 RB, a genome-scale metabolic model of Mycobacterium abscessus 4S 0726 RB, version 2.01. It holds 17 reactions and 15 genes.
Reactions are grouped by the subsystem they have in other AGORA2 strains.

1. Deoxyribokinase, EC 2.7.1.15
   ATP + 2-deoxy-D-ribose => 2-deoxy-D-ribose 5-phosphate(2-) + ADP + H+  (cytoplasm)
   Genes: HK00_RS18045

2. 2-Deoxy-D-ribose-5-phosphate acetaldehyde-lyase, EC 4.1.2.4
   2-deoxy-D-ribose 5-phosphate(2-) <=> Acetaldehyde + Glyceraldehyde 3-phosphate  (cytoplasm)
   Genes: HK00_RS06610

3. Transaldolase, EC 2.2.1.2
   Glyceraldehyde 3-phosphate + Sedoheptulose 7-phosphate <=> D-Erythrose 4-phosphate + D-Fructose 6-phosphate  (cytoplasm)
   Genes: 1001727.3.2006_41.peg

4. Sedoheptulose 1,7-bisphosphate D-glyceraldehyde-3-phosphate-lyase, EC 4.1.2.13
   Sedoheptulose 1,7-bisphosphate <=> Dihydroxyacetone phosphate + D-Erythrose 4-phosphate  (cytoplasm)
   Genes: HK00_RS05570

5. Transketolase, EC 2.2.1.1
   D-Erythrose 4-phosphate + D-xylulose 5-phosphate(2-) <=> D-Fructose 6-phosphate + Glyceraldehyde 3-phosphate  (cytoplasm)
   Genes: 1001727.3.2005_42.peg

6. Transketolase, EC 2.2.1.1
   alpha-D-Ribose 5-phosphate + D-xylulose 5-phosphate(2-) <=> Glyceraldehyde 3-phosphate + Sedoheptulose 7-phosphate  (cytoplasm)
   Genes: 1001727.3.2005_42.peg

7. ATPSedoheptulose 7-phosphate 1-phosphotransferase, EC 2.7.1.11
   ATP + Sedoheptulose 7-phosphate => ADP + H+ + Sedoheptulose 1,7-bisphosphate  (cytoplasm)
   Genes: HK00_RS10510

8. beta-D-Glucose-6-phosphateNADP+ 1-oxoreductase, EC 1.1.1.49
   beta-D-glucose 6-phosphate + NADP+ <=> 6-phospho-D-glucono-1,5-lactone + H+ + NADPH  (cytoplasm)
   Genes: 1001727.3.2007_46.peg

9. 6-Phosphogluconolactonase, EC 3.1.1.31
   6-phospho-D-glucono-1,5-lactone + H2O => 6-Phospho-D-gluconate + H+  (cytoplasm)
   Genes: 1001727.3.2009_31.peg

10. Phosphogluconate Dehydrogenase, EC 1.1.1.351, 1.1.1.44
   6-Phospho-D-gluconate + NADP+ => CO2 + NADPH + D-ribulose 5-phosphate(2-)  (cytoplasm)
   Genes: 1001727.3.1662_18.peg or 1001727.3.4266_18.peg

11. Ribulose 5-Phosphate 3-Epimerase, EC 5.1.3.1
   D-ribulose 5-phosphate(2-) <=> D-xylulose 5-phosphate(2-)  (cytoplasm)
   Genes: HK00_RS13110

12. D-Xylulose 5-phosphate D-glyceraldehyde-3-phosphate-lyase, EC 4.1.2.22
   phosphate + D-xylulose 5-phosphate(2-) => Acetyl phosphate + Glyceraldehyde 3-phosphate + H2O  (cytoplasm)
   Genes: HK00_RS14525

13. Ribose-5-Phosphate Isomerase, EC 5.3.1.6
   alpha-D-Ribose 5-phosphate <=> D-ribulose 5-phosphate(2-)  (cytoplasm)
   Genes: 1001727.3.972_40.peg

14. glucose 6-phosphate dehydrogenase
   D-Glucose 6-phosphate + NADP+ => 6-phospho-D-glucono-1,5-lactone + H+ + NADPH  (cytoplasm)
   Genes: 1001727.3.2007_46.peg

15. gluconokinase, EC 2.7.1.12
   ATP + D-gluconate => 6-Phospho-D-gluconate + ADP + H+  (cytoplasm)
   Genes: HK00_RS08790

16. Ribokinase, EC 2.7.1.15
   ATP + D-ribose => ADP + H+ + alpha-D-Ribose 5-phosphate  (cytoplasm)
   Genes: HK00_RS18045

17. Phosphoribosylpyrophosphate Synthetase, EC 2.7.6.1
   ATP + alpha-D-Ribose 5-phosphate <=> AMP + H+ + 5-Phospho-alpha-D-ribose 1-diphosphate  (cytoplasm)
   Genes: HK00_RS20375

Genes: HK00_RS18045, HK00_RS06610, HK00_RS05570, 1001727.3.2007_46.peg, 1001727.3.1662_18.peg, 1001727.3.4266_18.peg, HK00_RS08790, HK00_RS10510, 1001727.3.2009_31.peg, HK00_RS20375, HK00_RS13110, 1001727.3.972_40.peg, 1001727.3.2006_41.peg, 1001727.3.2005_42.peg, HK00_RS14525